One subsystem of Path2Models BMID000000140341, a genome-scale metabolic model of Yersinia pestis biovar Microtus str. 91001: 5 reactions and 3 genes.
The model assigns no subsystems; reactions are grouped by the KEGG pathway of their KEGG reaction, so a group may be only a fragment of its pathway. Arrows are two-way because the pipeline did not curate directions.

1. Digalactosylceramide galactohydrolase, EC 3.2.1.22
   H2O + lactosyl-N-acylsphingosine <-> D-galactosyl-N-acylsphingosine + D-galactopyranose  (intracellular)
   Genes: YP_1469
   KEGG R04019, R06094

2. R06099, EC 3.2.1.23
   H2O + lactosyl-N-acylsphingosine <-> beta-D-glucosyl-(1<->1)-ceramide + D-galactopyranose  (intracellular)
   Genes: YP_1785
   KEGG R03355, R06099

3. UDP-glucose:N-acylsphingosine D-glucosyltransferase, EC 2.4.1.80
   H(+) + UDP + beta-D-glucosyl-(1<->1)-ceramide <-> N-acylsphingosine + UDP-D-glucose(2-)  (intracellular)
   Genes: YP_1831
   KEGG R01497, R06275

4. D-Glucosyl-N-acylsphingosine glucohydrolase, EC 3.2.1.45, 3.2.1.62
   H2O + beta-D-glucosyl-(1<->1)-ceramide <-> N-acylsphingosine + D-glucopyranose  (intracellular)
   Genes: YP_1831
   KEGG R01498

5. UDP-galactose:beta-D-glucosyl-(1<->1)-ceramide beta-1,4-galactosyltransferase, EC 2.4.1.274, 2.4.1.275
   H(+) + UDP + lactosyl-N-acylsphingosine <-> beta-D-glucosyl-(1<->1)-ceramide + UDP-alpha-D-galactose  (intracellular)
   Genes: YP_1785
   KEGG R03354, R06276

Subsystem: Sphingolipid metabolism